One subsystem of H. lacustris strain haep (asaldivar93/haematococcus_lacustris), a genome-scale metabolic model of an organism or community that the file does not name: 13 reactions and 1 gene.

1. Phosphatidylethanolamine N-methyltransferase (18:0/18:1(9Z))
   S-Adenosyl-L-methionine + phosphatidylethanolamine (18:0/18:1(9Z)) → S-Adenosyl-L-homocysteine + H+ + 1-Phosphatidyl-N-methylethanolamine (18:0/18:1(9Z))  (cytoplasm)
   Genes: KAL6753667.1

2. Phosphatidylethanolamine N-methyltransferase (18:0/18:2(9Z,12Z))
   S-Adenosyl-L-methionine + phosphatidylethanolamine (18:0/18:2(9Z,12Z)) → S-Adenosyl-L-homocysteine + H+ + 1-Phosphatidyl-N-methylethanolamine (18:0/18:2(9Z,12Z))  (cytoplasm)
   Genes: KAL6753667.1

3. Phosphatidylethanolamine N-methyltransferase (18:0/18:3(5Z,12Z,15Z))
   S-Adenosyl-L-methionine + phosphatidylethanolamine (18:0/18:3(5Z,9Z,12Z)) → S-Adenosyl-L-homocysteine + H+ + 1-Phosphatidyl-N-methylethanolamine (18:0/18:3(5Z,9Z,12Z))  (cytoplasm)
   Genes: KAL6753667.1

4. Phosphatidylethanolamine N-methyltransferase (18:0/18:4(5Z,9Z,12Z,15Z))
   S-Adenosyl-L-methionine + phosphatidylethanolamine (18:0/18:4(5Z,9Z,12Z,15Z)) → S-Adenosyl-L-homocysteine + H+ + 1-Phosphatidyl-N-methylethanolamine (18:0/18:4(5Z,9Z,12Z,15Z))  (cytoplasm)
   Genes: KAL6753667.1

5. Phosphatidylethanolamine N-methyltransferase (18:1(11Z)/18:1(9Z))
   S-Adenosyl-L-methionine + phosphatidylethanolamine (18:1(11Z)/18:1(9Z)) → S-Adenosyl-L-homocysteine + H+ + 1-Phosphatidyl-N-methylethanolamine (18:1(11Z)/18:1(9Z))  (cytoplasm)
   Genes: KAL6753667.1

6. Phosphatidylethanolamine N-methyltransferase (18:1(11Z)/18:2(9Z,12Z))
   S-Adenosyl-L-methionine + phosphatidylethanolamine (18:1(11Z)/18:2(9Z,12Z)) → S-Adenosyl-L-homocysteine + H+ + 1-Phosphatidyl-N-methylethanolamine (18:1(11Z)/18:2(9Z,12Z))  (cytoplasm)
   Genes: KAL6753667.1

7. Phosphatidylethanolamine N-methyltransferase (18:1(11Z)/18:3(5Z,12Z,15Z))
   S-Adenosyl-L-methionine + phosphatidylethanolamine (18:1(11Z)/18:3(5Z,9Z,12Z)) → S-Adenosyl-L-homocysteine + H+ + 1-Phosphatidyl-N-methylethanolamine (18:1(11Z)/18:3(5Z,9Z,12Z))  (cytoplasm)
   Genes: KAL6753667.1

8. Phosphatidylethanolamine N-methyltransferase (18:1(11Z)/18:4(5Z,9Z,12Z,15Z))
   S-Adenosyl-L-methionine + phosphatidylethanolamine (18:1(11Z)/18:4(5Z,9Z,12Z,15Z)) → S-Adenosyl-L-homocysteine + H+ + 1-Phosphatidyl-N-methylethanolamine (18:1(11Z)/18:4(5Z,9Z,12Z,15Z))  (cytoplasm)
   Genes: KAL6753667.1

9. Phosphatidylethanolamine N-methyltransferase (18:1(9Z)/18:1(9Z))
   S-Adenosyl-L-methionine + phosphatidylethanolamine (18:1(9Z)/18:1(9Z)) → S-Adenosyl-L-homocysteine + H+ + 1-Phosphatidyl-N-methylethanolamine (18:1(9Z)/18:1(9Z))  (cytoplasm)
   Genes: KAL6753667.1

10. Phosphatidylethanolamine N-methyltransferase (18:1(9Z)/18:2(9Z,12Z))
   S-Adenosyl-L-methionine + phosphatidylethanolamine (18:1(9Z)/18:2(9Z,12Z)) → S-Adenosyl-L-homocysteine + H+ + 1-Phosphatidyl-N-methylethanolamine (18:1(9Z)/18:2(9Z,12Z))  (cytoplasm)
   Genes: KAL6753667.1

11. Phosphatidylethanolamine N-methyltransferase (18:1(9Z)/18:3(5Z,12Z,15Z))
   S-Adenosyl-L-methionine + phosphatidylethanolamine (18:1(9Z)/18:3(5Z,9Z,12Z)) → S-Adenosyl-L-homocysteine + H+ + 1-Phosphatidyl-N-methylethanolamine (18:1(9Z)/18:3(5Z,9Z,12Z))  (cytoplasm)
   Genes: KAL6753667.1

12. Phosphatidylethanolamine N-methyltransferase (18:1(9Z)/18:4(5Z,9Z,12Z,15Z))
   S-Adenosyl-L-methionine + phosphatidylethanolamine (18:1(9Z)/18:4(5Z,9Z,12Z,15Z)) → S-Adenosyl-L-homocysteine + H+ + 1-Phosphatidyl-N-methylethanolamine (18:1(9Z)/18:4(5Z,9Z,12Z,15Z))  (cytoplasm)
   Genes: KAL6753667.1

13. Phosphatidylethanolamine N-methyltransferase (18:2(9Z,12Z)/18:3(5Z,12Z,15Z))
   S-Adenosyl-L-methionine + phosphatidylethanolamine (18:2(9Z,12Z)/18:3(5Z,9Z,12Z)) → S-Adenosyl-L-homocysteine + H+ + 1-Phosphatidyl-N-methylethanolamine (18:2(9Z,12Z)/18:3(5Z,9Z,12Z))  (cytoplasm)
   Genes: KAL6753667.1

Subsystem: G_iRC1080:Glycerophospholipid metabolism